One subsystem of Path2Models BMID000000142237, a genome-scale metabolic model of Tetrapisispora phaffii (strain ATCC 24235 / CBS 4417 / NBRC 1672 / NRRL Y-8282 / UCD 70-5): 17 reactions and 17 genes.
The model assigns no subsystems; reactions are grouped by the KEGG pathway of their KEGG reaction, so a group may be only a fragment of its pathway. Arrows are two-way because the pipeline did not curate directions.

- H(+) + CoA + (3S)-3-hydroxy-3-methylglutaryl-CoA(5-) ⇌ acetoacetyl-CoA(4-) + H2O + acetyl-CoA(4-) in the intracellular. acetyl-CoA:acetoacetyl-CoA C-acetyltransferase (thioester-hydrolysing, carboxymethyl-forming) (EC 2.3.3.10, 4.1.3.5), encoded by ERG13 [TPHA_0C04850].
- CoA + acetoacetyl-CoA(4-) ⇌ 2 acetyl-CoA(4-) in the intracellular. Acetyl-CoA:acetyl-CoA C-acetyltransferase (EC 2.3.1.16, 2.3.1.9), encoded by ERG10 [TPHA_0C01800].
- 2 H(+) + (3S)-3-hydroxy-3-methylglutaryl-CoA(5-) + 2 NADPH ⇌ CoA + (R)-mevalonate + 2 NADP(+) in the intracellular. (R)-Mevalonate:NADP+ oxidoreductase (CoA acylating) (EC 1.1.1.34), encoded by TPHA0B00420 [TPHA_0B00420].
- H(+) + (R)-5-phosphonatomevalonate(3-) + ADP ⇌ ATP + (R)-mevalonate in the intracellular. ATP:(R)-mevalonate 5-phosphotransferase (EC 2.7.1.36), encoded by ERG12 [TPHA_0G00700].
- 2 H(+) + 2 NADH(2-) + (3S)-3-hydroxy-3-methylglutaryl-CoA(5-) ⇌ CoA + (R)-mevalonate + 2 NAD(+) in the intracellular. (R)-Mevalonate:NAD+ oxidoreductase (CoA-acetylating) (EC 1.1.1.88), encoded by TPHA0B00420 [TPHA_0B00420].
- Dimethylallyl diphosphate ⇌ Isopentenyl diphosphate in the intracellular. Isopentenyl-diphosphate delta3-delta2-isomerase (EC 5.3.3.2), encoded by IDI1 [TPHA_0A01080].
- H(+) + CO(2) + ADP + Isopentenyl diphosphate + phosphate ⇌ ATP + (R)-Mevalonate-5-diphosphate in the intracellular. ATP:(R)-5-diphosphomevalonate carboxy-lyase (adding ATP; isopentenyl-diphosphate-forming) (EC 4.1.1.33), encoded by MVD1 [TPHA_0M01990].
- (R)-Mevalonate-5-diphosphate + ADP ⇌ H(+) + ATP + (R)-5-phosphonatomevalonate(3-) in the intracellular. ATP:(R)-5-phosphomevalonate phosphotransferase (EC 2.7.4.2), encoded by ERG8 [TPHA_0G00580].
- Dimethylallyl diphosphate + Isopentenyl diphosphate ⇌ Geranyl diphosphate + diphosphate(3-) in the intracellular. GPPSYN-RXN (EC 2.5.1.1, 2.5.1.10, 2.5.1.29), encoded by ERG20 [TPHA_0E03340] or BTS1 [TPHA_0I01940].
- Geranyl diphosphate + Isopentenyl diphosphate ⇌ diphosphate(3-) + Farnesyl diphosphate in the intracellular. Geranyl-diphosphate:isopentenyl-diphosphate geranyltrans-transferase (EC 2.5.1.1, 2.5.1.10, 2.5.1.29), encoded by ERG20 [TPHA_0E03340] or BTS1 [TPHA_0I01940].
- Farnesyl diphosphate + Isopentenyl diphosphate ⇌ diphosphate(3-) + Geranylgeranyl diphosphate in the intracellular. trans,trans-Farnesyl-diphosphate:isopentenyl-diphosphate farnesyltranstransferase (EC 2.5.1.29), encoded by BTS1 [TPHA_0I01940].
- Geranylgeranyl diphosphate + 2 Isopentenyl diphosphate ⇌ all-trans-Hexaprenyl diphosphate + 2 diphosphate(3-) in the intracellular. geranylgeranyl-diphosphate:isopentenyl-diphosphate transferase (adding 2 isopentenyl units) (EC 2.5.1.82), encoded by COQ1 [TPHA_0A04460].
- Farnesyl diphosphate + 3 Isopentenyl diphosphate ⇌ all-trans-Hexaprenyl diphosphate + 3 diphosphate(3-) in the intracellular. (2E,6E)-farnesyl-diphosphate:isopentenyl-diphosphate farnesyltranstransferase (adding 3 isopentenyl units) (EC 2.5.1.83), encoded by COQ1 [TPHA_0A04460].
- Farnesyl diphosphate + Isopentenyl diphosphate ⇌ diphosphate(3-) + Dehydrodolichol diphosphate in the intracellular. (2E,6E)-farnesyl-diphosphate:isopentenyl-diphosphate cistransferase (adding 10-55 isopentenyl units) (EC 2.5.1.87), encoded by RER2 [TPHA_0A04470] or SRT1 [TPHA_0G02950].
- Farnesyl diphosphate + Protein-cysteine ⇌ diphosphate(3-) + S-Farnesyl protein in the intracellular. farnesyl-diphosphate:protein-cysteine farnesyltransferase (EC 2.5.1.58), encoded by RAM1 [TPHA_0C03780] or RAM2 [TPHA_0N01840].
- H2O + S-Farnesyl protein ⇌ a peptide + Protein C-terminal S-farnesyl-L-cysteine in the intracellular. CAAX protease (EC 3.4.22.-, 3.4.24.84), encoded by RCE1 [TPHA_0I00210] or STE24 [TPHA_0E00340].
- S-adenosyl-L-homocysteine + Protein C-terminal S-farnesyl-L-cysteine methyl ester ⇌ S-adenosyl-L-methionine + Protein C-terminal S-farnesyl-L-cysteine in the intracellular. S-Adenosyl-L-methionine:protein-C-terminal-S-farnesyl-L-cysteine O-methyltransferase (EC 2.1.1.100), encoded by STE14 [TPHA_0E02030].

Genes: ERG10, ERG13, ERG12, TPHA0B00420, IDI1, MVD1, ERG8, ERG20, BTS1, RER2, SRT1, COQ1, RAM1, RAM2, RCE1, STE24, STE14

Subsystem: Terpenoid backbone biosynthesis